Cardiolipin Biosynthesis CL(18:1(9Z)/22:6(4Z,7Z,10Z,13Z,16Z,19Z)/22:5(4Z,7Z,10Z,13Z,16Z)/22:6(4Z,7Z,10Z,13Z,16Z,19Z)) (SMP0094721, PW095742)

Organism: Rattus norvegicus
Category: Metabolic

Description
Cardiolipin (CL) is an important component of the inner mitochondrial membrane where it constitutes about 20% of the total lipid composition. It is essential for the optimal function of numerous enzymes that are involved in mitochondrial energy metabolism (Wikipedia). Cardiolipin biosynthesis occurs mainly in the mitochondria, but there also exists an alternative synthesis route for CDP-diacylglycerol that takes place in the endoplasmic reticulum. This second route may supplement this pathway. All membrane-localized enzymes are coloured dark green in the image. First, dihydroxyacetone phosphate (or glycerone phosphate) from glycolysis is used by the cytosolic enzyme glycerol-3-phosphate dehydrogenase [NAD(+)] to synthesize sn-glycerol 3-phosphate. Second, the mitochondrial outer membrane enzyme glycerol-3-phosphate acyltransferase esterifies an acyl-group to the sn-1 position of sn-glycerol 3-phosphate to form 1-acyl-sn-glycerol 3-phosphate (lysophosphatidic acid or LPA). Third, the enzyme 1-acyl-sn-glycerol-3-phosphate acyltransferase converts LPA into phosphatidic acid (PA or 1,2-diacyl-sn-glycerol 3-phosphate) by esterifying an acyl-group to the sn-2 position of the glycerol backbone. PA is then transferred to the inner mitochondrial membrane to continue cardiolipin synthesis. Fourth, magnesium-dependent phosphatidate cytidylyltransferase catalyzes the conversion of PA into CDP-diacylglycerol. Fifth, CDP-diacylglycerol--glycerol-3-phosphate 3-phosphatidyltransferase synthesizes phosphatidylglycerophosphate (PGP). Sixth, phosphatidylglycerophosphatase and protein-tyrosine phosphatase dephosphorylates PGP to form phosphatidylglycerol (PG). Last, cardiolipin synthase catalyzes the synthesis of cardiolipin by transferring a phosphatidyl group from a second CDP-diacylglycerol to PG. It requires a divalent metal cation cofactor.

Reactions and transport
1. NADH + Dihydroxyacetone phosphate + Hydrogen Ion => NAD + Glycerol 3-phosphate; catalysed by Glycerol-3-phosphate dehydrogenase [NAD(+)], cytoplasmic (Gpd1l)
2. Oleoyl-CoA + Glycerol 3-phosphate => Coenzyme A + LPA(18:1(9Z)/0:0); catalysed by Glycerol-3-phosphate acyltransferase 2, mitochondrial (Gpat2)
3. Docosahexaenoyl-CoA + LPA(18:1(9Z)/0:0) => Coenzyme A + PA(18:1(9Z)/22:6(4Z,7Z,10Z,13Z,16Z,19Z)); catalysed by 1-acylglycerol-3-phosphate O-acyltransferase 1
4. Transport: PA(18:1(9Z)/22:6(4Z,7Z,10Z,13Z,16Z,19Z)) [Mitochondrial Outer Membrane] => PA(18:1(9Z)/22:6(4Z,7Z,10Z,13Z,16Z,19Z)) [Mitochondrial Inner Membrane]
5. Cytidine triphosphate + PA(18:1(9Z)/22:6(4Z,7Z,10Z,13Z,16Z,19Z)) => CDP-DG(18:1(9Z)/22:6(4Z,7Z,10Z,13Z,16Z,19Z)) + Pyrophosphate; catalysed by Phosphatidate cytidylyltransferase (Cds2); EC 2.7.7.41
6. CDP-DG(18:1(9Z)/22:6(4Z,7Z,10Z,13Z,16Z,19Z)) + Glycerol 3-phosphate => Cytidine monophosphate + PGP(18:1(9Z)/22:6(4Z,7Z,10Z,13Z,16Z,19Z)); catalysed by CDP-diacylglycerol--glycerol-3-phosphate 3-phosphatidyltransferase (Pgs1); EC 2.7.8.5
7. Water + PGP(18:1(9Z)/22:6(4Z,7Z,10Z,13Z,16Z,19Z)) => PG(18:1(9Z)/22:6(4Z,7Z,10Z,13Z,16Z,19Z)) + Phosphate; catalysed by Phosphatidylglycerophosphatase and protein-tyrosine phosphatase 1 (Ptpmt1)
8. PG(18:1(9Z)/22:6(4Z,7Z,10Z,13Z,16Z,19Z)) + CDP-DG(22:5(4Z,7Z,10Z,13Z,16Z)/22:6(4Z,7Z,10Z,13Z,16Z,19Z)) => Cytidine monophosphate + CL(18:1(9Z)/22:6(4Z,7Z,10Z,13Z,16Z,19Z)/22:5(4Z,7Z,10Z,13Z,16Z)/22:6(4Z,7Z,10Z,13Z,16Z,19Z)); catalysed by Cardiolipin synthase (CMP-forming) (Crls1)

Linked pathways
Glycolysis via Dihydroxyacetone phosphate

Proteins
Phosphatidate cytidylyltransferase (Cds2, G3V8W2); Phosphatidylglycerophosphatase and protein-tyrosine phosphatase 1 (Ptpmt1, G3V7B6); CDP-diacylglycerol--glycerol-3-phosphate 3-phosphatidyltransferase (Pgs1, D4A5W8); Cardiolipin synthase (CMP-forming) (Crls1, Q5U2V5); Glycerol-3-phosphate dehydrogenase [NAD(+)] (Gpd1l, D3ZAP9); Glycerol-3-phosphate acyltransferase 2, mitochondrial (Gpat2, D3ZI76); 1-acylglycerol-3-phosphate O-acyltransferase 1

Metabolites
CDP-DG(18:1(9Z)/22:6(4Z,7Z,10Z,13Z,16Z,19Z)); CDP-DG(22:5(4Z,7Z,10Z,13Z,16Z)/22:6(4Z,7Z,10Z,13Z,16Z,19Z)); CL(18:1(9Z)/22:6(4Z,7Z,10Z,13Z,16Z,19Z)/22:5(4Z,7Z,10Z,13Z,16Z)/22:6(4Z,7Z,10Z,13Z,16Z,19Z)); Coenzyme A; Cytidine monophosphate; Cytidine triphosphate; Dihydroxyacetone phosphate; Docosahexaenoyl-CoA; Glycerol 3-phosphate; Hydrogen Ion; LPA(18:1(9Z)/0:0); NAD; NADH; Oleoyl-CoA; PA(18:1(9Z)/22:6(4Z,7Z,10Z,13Z,16Z,19Z)); PG(18:1(9Z)/22:6(4Z,7Z,10Z,13Z,16Z,19Z)); PGP(18:1(9Z)/22:6(4Z,7Z,10Z,13Z,16Z,19Z)); Phosphate; Pyrophosphate; Water